AGORA2 Streptococcus agalactiae MRI Z1 212: Transport, extracellular (part 3 of 3)
Organism: Streptococcus agalactiae MRI Z1 212
475 reactions and 125 genes.

- Nisoldipine (M5) [cytosol] -> Nisoldipine (M5) [extracellular space]. beta-glucuronidase reaction product export Nisoldipine (M5), no gene assigned.
- Norverapamil Glucuronide [extracellular space] -> Norverapamil Glucuronide [cytosol]. transport of D-Glucuronate Norverapamil Glucuronide, encoded by 1154875.3.688_58.peg.
- Norverapamil [cytosol] -> Norverapamil [extracellular space]. beta-glucuronidase reaction product export Norverapamil, no gene assigned.
- N-Hydroxylated Phenacetin Glucuronide [extracellular space] -> N-Hydroxylated Phenacetin Glucuronide [cytosol]. transport of D-Glucuronate N-Hydroxylated Phenacetin Glucuronide, encoded by 1154875.3.688_58.peg.
- N-Hydroxylated Phenacetin [cytosol] -> N-Hydroxylated Phenacetin [extracellular space]. beta-glucuronidase reaction product export N-Hydroxylated Phenacetin, no gene assigned.
- O2 [extracellular space] -> O2 [cytosol]. O2 transport in via diffusion, no gene assigned.
- O-Desmethylepigalantamine Glucuronide [extracellular space] -> O-Desmethylepigalantamine Glucuronide [cytosol]. transport of D-Glucuronate O-Desmethylepigalantamine Glucuronide, encoded by 1154875.3.688_58.peg.
- O-Desmethylepigalantamine [cytosol] -> O-Desmethylepigalantamine [extracellular space]. beta-glucuronidase reaction product export O-Desmethylepigalantamine, no gene assigned.
- O-Desmethylgalantamine Glucuronide [extracellular space] -> O-Desmethylgalantamine Glucuronide [cytosol]. transport of D-Glucuronate O-Desmethylgalantamine Glucuronide, encoded by 1154875.3.688_58.peg.
- O-Desmethylgalantamine [cytosol] -> O-Desmethylgalantamine [extracellular space]. beta-glucuronidase reaction product export O-Desmethylgalantamine, no gene assigned.
- Etravarine Monohydroxylated Glucuronide (M7) [extracellular space] -> Etravarine Monohydroxylated Glucuronide (M7) [cytosol]. transport of D-Glucuronate Etravarine Monohydroxylated Glucuronide (M7), encoded by 1154875.3.688_58.peg.
- Etravarine Monohydroxylated (M1, M2, M3) [cytosol] -> Etravarine Monohydroxylated (M1, M2, M3) [extracellular space]. beta-glucuronidase reaction product export Etravarine Monohydroxylated (M1  M2  M3), no gene assigned.
- Phenobarbital O-Glucuronide [extracellular space] -> Phenobarbital O-Glucuronide [cytosol]. transport of D-Glucuronate Phenobarbital O-Glucuronide, encoded by 1154875.3.688_58.peg.
- P-Hydroxyphenobarbital [cytosol] -> P-Hydroxyphenobarbital [extracellular space]. beta-glucuronidase reaction product export P-Hydroxyphenobarbital, no gene assigned.
- H+ [extracellular space] + L-phenylalanine [extracellular space] <-> H+ [cytosol] + L-phenylalanine [cytosol]. L-phenylalanine reversible transport via proton symport, no gene assigned.
- 3-(3-Hydroxyphenyl)Propionate Glucuronide [extracellular space] -> 3-(3-Hydroxyphenyl)Propionate Glucuronide [cytosol]. transport of D-Glucuronate 3-(3-hydroxyphenyl)propionate glucuronide, encoded by 1154875.3.688_58.peg.
- p-hydroxyphenylpropionic acid [cytosol] -> p-hydroxyphenylpropionic acid [extracellular space]. beta-glucuronidase reaction product export 3-(3-hydroxyphenyl)propionate, no gene assigned.
- Phenacetin Glucuronide [extracellular space] -> Phenacetin Glucuronide [cytosol]. transport of D-Glucuronate Phenacetin Glucuronide, encoded by 1154875.3.688_58.peg.
- ATP [cytosol] + H2O [cytosol] + phosphate [extracellular space] -> ADP [cytosol] + H+ [cytosol] + 2 phosphate [cytosol]. phosphate transport via ABC system (EC 3.6.3.27), encoded by (SAG0160_RS119675 or SAG0160_RS116635) and (SAG0160_RS119680 or SAG0160_RS116645 or SAG0160_RS116640) and (SAG0160_RS119665 or SAG0160_RS116625) and (SAG0160_RS119670 or SAG0160_RS116630).
- ATP [cytosol] + H2O [cytosol] + (R)-Pantothenate [extracellular space] -> ADP [cytosol] + H+ [cytosol] + phosphate [cytosol] + (R)-Pantothenate [cytosol]. Pantothenate transport via ECF transporter, no gene assigned.
- Probenecid Acyl Beta-D-Glucuronide [extracellular space] -> Probenecid Acyl Beta-D-Glucuronide [cytosol]. transport of D-Glucuronate Probenecid Acyl Beta-D-Glucuronide, encoded by 1154875.3.688_58.peg.
- Probenecid [cytosol] -> Probenecid [extracellular space]. beta-glucuronidase reaction product export Probenecid, no gene assigned.
- Prontosil Glucuronide [extracellular space] -> Prontosil Glucuronide [cytosol]. transport of D-Glucuronate Prontosil Glucuronide, encoded by 1154875.3.688_58.peg.
- Prontosil [cytosol] -> Prontosil [extracellular space]. beta-glucuronidase reaction product export Prontosil, no gene assigned.
- Propranolol Glucuronide [extracellular space] -> Propranolol Glucuronide [cytosol]. transport of D-Glucuronate Propranolol Glucuronide, encoded by 1154875.3.688_58.peg.
- Propranolol [cytosol] -> Propranolol [extracellular space]. beta-glucuronidase reaction product export Propranolol, no gene assigned.
- ATP [cytosol] + H2O [cytosol] + L-proline [extracellular space] -> ADP [cytosol] + H+ [cytosol] + phosphate [cytosol] + L-proline [cytosol]. L-proline transport via ABC system, encoded by SAG0160_RS115710 or SAG0160_RS0110965.
- Paroxetine Mii Glucuronide [extracellular space] -> Paroxetine Mii Glucuronide [cytosol]. transport of D-Glucuronate Paroxetine Mii Glucuronide, encoded by 1154875.3.688_58.peg.
- Paroxetine Mii [cytosol] -> Paroxetine Mii [extracellular space]. beta-glucuronidase reaction product export Paroxetine Mii, no gene assigned.
- Paroxetine Mi Glucuronide [extracellular space] -> Paroxetine Mi Glucuronide [cytosol]. transport of D-Glucuronate Paroxetine Mi Glucuronide, encoded by 1154875.3.688_58.peg.
- Paroxetine Mi [cytosol] -> Paroxetine Mi [extracellular space]. beta-glucuronidase reaction product export Paroxetine Mi, no gene assigned.
- ATP [cytosol] + H2O [cytosol] + Putrescine [extracellular space] -> ADP [cytosol] + H+ [cytosol] + phosphate [cytosol] + Putrescine [cytosol]. Putrescine-ABC transport (EC 3.6.3.31), encoded by unknown gene and SAG0160_RS116040 and SAG0160_RS116050 and unknown genes and SAG0160_RS116045 and SAG0160_RS116035.
- pitavastatin-glucuronide [extracellular space] -> pitavastatin-glucuronide [cytosol]. transport of D-Glucuronate pitavastatin-glucuronide, encoded by 1154875.3.688_58.peg.
- pitavastatin [cytosol] -> pitavastatin [extracellular space]. beta-glucuronidase reaction product export pitavastatin, no gene assigned.
- pravastatin glucuronide [extracellular space] -> pravastatin glucuronide [cytosol]. transport of D-Glucuronate pravastatin glucuronide, encoded by 1154875.3.688_58.peg.
- pravastatin [cytosol] -> pravastatin [extracellular space]. beta-glucuronidase reaction product export pravastatin, no gene assigned.
- ATP [cytosol] + H2O [cytosol] + Ubiquinone-8 [extracellular space] -> ADP [cytosol] + H+ [cytosol] + phosphate [cytosol] + Ubiquinone-8 [cytosol]. Ubiquinone-8 uptake via ABC transporter, no gene assigned.
- Lactam N-Glucuronide Of R406 [extracellular space] -> Lactam N-Glucuronide Of R406 [cytosol]. transport of D-Glucuronate Lactam N-Glucuronide Of R406, encoded by 1154875.3.688_58.peg.
- R406 [cytosol] -> R406 [extracellular space]. beta-glucuronidase reaction product export R406, no gene assigned.
- Glucuronide R529 [extracellular space] -> Glucuronide R529 [cytosol]. transport of D-Glucuronate Glucuronide R529, encoded by 1154875.3.688_58.peg.
- R529 [cytosol] -> R529 [extracellular space]. beta-glucuronidase reaction product export R529, no gene assigned.
- regorafenib-N-ß-glucuronide [extracellular space] -> regorafenib-N-ß-glucuronide [cytosol]. Transport of regorafenib-glucuronide, encoded by 1154875.3.688_58.peg.
- Regorafenib [cytosol] -> Regorafenib [extracellular space]. beta-glucuronidase reaction product export regorafenib, no gene assigned.
- Repaglinide Acyl-Beta-D-Glucuronide [extracellular space] -> Repaglinide Acyl-Beta-D-Glucuronide [cytosol]. transport of D-Glucuronate Repaglinide Acyl-Beta-D-Glucuronide, encoded by 1154875.3.688_58.peg.
- Repaglinide [cytosol] -> Repaglinide [extracellular space]. beta-glucuronidase reaction product export Repaglinide, no gene assigned.
- H+ [extracellular space] + Riboflavin [extracellular space] <-> H+ [cytosol] + Riboflavin [cytosol]. riboflavin transport in via proton symport reversible, encoded by SAG0160_RS114435.
- SKF 104557 Carbamyl Glucuronide [extracellular space] -> SKF 104557 Carbamyl Glucuronide [cytosol]. transport of D-Glucuronate SKF 104557 Carbamyl Glucuronide, encoded by 1154875.3.688_58.peg.
- SKF 104557 (N-Despropyl Ropinirole) [cytosol] -> SKF 104557 (N-Despropyl Ropinirole) [extracellular space]. beta-glucuronidase reaction product export SKF 104557  (N-Despropyl Ropinirole), no gene assigned.
- SKF 96990 Glucuronide [extracellular space] -> SKF 96990 Glucuronide [cytosol]. transport of D-Glucuronate SKF 96990 Glucuronide, encoded by 1154875.3.688_58.peg.
- SKF 96990 [cytosol] -> SKF 96990 [extracellular space]. beta-glucuronidase reaction product export SKF 96990, no gene assigned.
- SKF 89124 Glucuronide [extracellular space] -> SKF 89124 Glucuronide [cytosol]. transport of D-Glucuronate SKF 89124 Glucuronide, encoded by 1154875.3.688_58.peg.
- Hydroxy Ropinirole [cytosol] -> Hydroxy Ropinirole [extracellular space]. beta-glucuronidase reaction product export Hydroxy Ropinirole, no gene assigned.
- rosuvastatin-glucuronide [extracellular space] -> rosuvastatin-glucuronide [cytosol]. transport of D-Glucuronate rosuvastatin-glucuronide, encoded by 1154875.3.688_58.peg.
- rosuvastatin [cytosol] -> rosuvastatin [extracellular space]. beta-glucuronidase reaction product export rosuvastatin, no gene assigned.
- R-6-Hydroxywarfarin Glucuronate [extracellular space] -> R-6-Hydroxywarfarin Glucuronate [cytosol]. transport of D-Glucuronate R-6-Hydroxywarfarin Glucuronate, encoded by 1154875.3.688_58.peg.
- R-6-Hydroxywarfarin [cytosol] -> R-6-Hydroxywarfarin [extracellular space]. beta-glucuronidase reaction product export R-6-Hydroxywarfarin, no gene assigned.
- R-7-Hydroxy Warfarin Glucuronate [extracellular space] -> R-7-Hydroxy Warfarin Glucuronate [cytosol]. transport of D-Glucuronate R-7-Hydroxy Warfarin Glucuronate, encoded by 1154875.3.688_58.peg.
- R-7-Hydroxywarfarin [cytosol] -> R-7-Hydroxywarfarin [extracellular space]. beta-glucuronidase reaction product export R-7-Hydroxywarfarin, no gene assigned.
- R-8-Hydroxywarfarin Glucuronate [extracellular space] -> R-8-Hydroxywarfarin Glucuronate [cytosol]. transport of D-Glucuronate R-8-Hydroxywarfarin Glucuronate, encoded by 1154875.3.688_58.peg.
- R-8-Hydroxywarfarin [cytosol] -> R-8-Hydroxywarfarin [extracellular space]. beta-glucuronidase reaction product export R-8-Hydroxywarfarin, no gene assigned.
- Phosphoenolpyruvate [cytosol] + Salicin [extracellular space] -> Pyruvate [cytosol] + Salicin 6-phosphate [cytosol]. salicin transport via PEP:Pyr PTS, encoded by unknown gene and SAG0160_RS117520 and SAG0160_RS117360 and SAG0160_RS117520 and SAG0160_RS117520.
- Phosphoenolpyruvate [cytosol] + D-glucitol [extracellular space] -> Pyruvate [cytosol] + D-Sorbitol 6-phosphate [cytosol]. D sorbitol transport via PEPPyr PTS, encoded by unknown genes and SAG0160_RS117360.
- Sb-611855 (Intermediate Of M3) [cytosol] -> Sb-611855 (Intermediate Of M3) [extracellular space]. beta-glucuronidase reaction product export Sb-611855 (Intermediate Of M3), no gene assigned.
- Sb_Y (Intermediate Of M4) [cytosol] -> Sb_Y (Intermediate Of M4) [extracellular space]. beta-glucuronidase reaction product export Sb_Y (Intermediate Of M4), no gene assigned.
- SCH 488128 [extracellular space] -> SCH 488128 [cytosol]. transport of D-Glucuronate SCH 488128, encoded by 1154875.3.688_58.peg.
- SCH 57871 Glucuronide [extracellular space] -> SCH 57871 Glucuronide [cytosol]. transport of D-Glucuronate SCH 57871 Glucuronide, encoded by 1154875.3.688_58.peg.
- SCH 57871 [cytosol] -> SCH 57871 [extracellular space]. beta-glucuronidase reaction product export SCH 57871, no gene assigned.
- H+ [extracellular space] + L-serine [extracellular space] <-> H+ [cytosol] + L-serine [cytosol]. L-serine reversible transport via proton symport, no gene assigned.
- Nw 1689 Acyl Glucuronide [extracellular space] -> Nw 1689 Acyl Glucuronide [cytosol]. transport of D-Glucuronate Nw 1689 Acyl Glucuronide, encoded by 1154875.3.688_58.peg.
- Nw 1689 (N-Dealkylated Safinamide) [cytosol] -> Nw 1689 (N-Dealkylated Safinamide) [extracellular space]. beta-glucuronidase reaction product export Nw 1689 (N-Dealkylated Safinamide), no gene assigned.
- Sulfathiazole Glucuronide [extracellular space] -> Sulfathiazole Glucuronide [cytosol]. transport of D-Glucuronate Sulfathiazole Glucuronide, encoded by 1154875.3.688_58.peg.
- Sulfathiazole [cytosol] -> Sulfathiazole [extracellular space]. beta-glucuronidase reaction product export Sulfathiazole, no gene assigned.
- simvastatin-acyl-glucuronide [extracellular space] -> simvastatin-acyl-glucuronide [cytosol]. transport of D-Glucuronate simvastatin-acyl-glucuronide, encoded by 1154875.3.688_58.peg.
- 2-Sulfamoylacetylphenol Glucuronide [extracellular space] -> 2-Sulfamoylacetylphenol Glucuronide [cytosol]. transport of D-Glucuronate 2-Sulfamoylacetylphenol Glucuronide, encoded by 1154875.3.688_58.peg.
- 2-Sulfamoylacetylphenol [cytosol] -> 2-Sulfamoylacetylphenol [extracellular space]. beta-glucuronidase reaction product export 2-Sulfamoylacetylphenol, no gene assigned.
- simvastatin dihydroxy acid form [cytosol] -> simvastatin dihydroxy acid form [extracellular space]. beta-glucuronidase reaction product export simvastatin dihydroxy acid form, no gene assigned.
- SN38 glucuronide [extracellular space] -> SN38 glucuronide [cytosol]. transport of D-Glucuronate SN38 glucuronide, encoded by 1154875.3.688_58.peg.
- SN-38 [cytosol] -> SN-38 [extracellular space]. beta-glucuronidase reaction product export SN-38 (active metabolite of irinotecan), no gene assigned.
- H+ [extracellular space] + sulfate [extracellular space] <-> H+ [cytosol] + sulfate [cytosol]. sulfate transport in via proton symport, no gene assigned.
- ATP [cytosol] + H2O [cytosol] + Spermidine [extracellular space] -> ADP [cytosol] + H+ [cytosol] + phosphate [cytosol] + Spermidine [cytosol]. spermidine transport via ABC system (EC 3.6.3.31), encoded by SAG0160_RS116040 and SAG0160_RS116050 and unknown genes and SAG0160_RS116045 and SAG0160_RS116035 and unknown gene.
- Sulfinpyrazone Glucuronide [extracellular space] -> Sulfinpyrazone Glucuronide [cytosol]. transport of D-Glucuronate Sulfinpyrazone Glucuronide, encoded by 1154875.3.688_58.peg.
- Sulfinpyrazone Sulfone Glucuronide [extracellular space] -> Sulfinpyrazone Sulfone Glucuronide [cytosol]. transport of D-Glucuronate Sulfinpyrazone Sulfone Glucuronide, encoded by 1154875.3.688_58.peg.
- Sulfinpyrazone Sulfone [cytosol] -> Sulfinpyrazone Sulfone [extracellular space]. beta-glucuronidase reaction product export Sulfinpyrazone Sulfone, no gene assigned.
- Sulfinpyrazone [cytosol] -> Sulfinpyrazone [extracellular space]. beta-glucuronidase reaction product export Sulfinpyrazone, no gene assigned.
- Sitagliptin M3 (Ether Glucuronide Conjugate Of A Hydroxylated Derivative) [extracellular space] -> Sitagliptin M3 (Ether Glucuronide Conjugate Of A Hydroxylated Derivative) [cytosol]. transport of D-Glucuronate Sitagliptin M3 (Ether Glucuronide Conjugate Of A Hydroxylated Derivative), encoded by 1154875.3.688_58.peg.
- Sitagliptin M4 (N-Carbomyl Glucuronide Conjugate) [extracellular space] -> Sitagliptin M4 (N-Carbomyl Glucuronide Conjugate) [cytosol]. transport of D-Glucuronate Sitagliptin M4 (N-Carbomyl Glucuronide Conjugate), encoded by 1154875.3.688_58.peg.
- Sitagliptin [cytosol] -> Sitagliptin [extracellular space]. beta-glucuronidase reaction product export Sitagliptin, no gene assigned.
- Succinate [cytosol] <-> Succinate [extracellular space]. Succinate transport via diffusion, no gene assigned.
- Phosphoenolpyruvate [cytosol] + Sucrose [extracellular space] -> Pyruvate [cytosol] + Sucrose 6-phosphate [cytosol]. sucrose transport via PEP:Pyr PTS (EC 2.7.1.69), encoded by unknown genes and SAG0160_RS117360.
- S-4-Hydroxywarfarin Glucuronate [extracellular space] -> S-4-Hydroxywarfarin Glucuronate [cytosol]. transport of D-Glucuronate S-4-Hydroxywarfarin Glucuronate, encoded by 1154875.3.688_58.peg.
- S-4-Hydroxywarfarin [cytosol] -> S-4-Hydroxywarfarin [extracellular space]. beta-glucuronidase reaction product export S-4-Hydroxywarfarin, no gene assigned.
- S-6-Hydroxywarfarin Glucuronate [extracellular space] -> S-6-Hydroxywarfarin Glucuronate [cytosol]. transport of D-Glucuronate S-6-Hydroxywarfarin Glucuronate, encoded by 1154875.3.688_58.peg.
- S-6-Hydroxywarfarin [cytosol] -> S-6-Hydroxywarfarin [extracellular space]. beta-glucuronidase reaction product export S-6-Hydroxywarfarin, no gene assigned.
- N-(2-Methyl-3-Chlorophenyl)-Anthranilic Acid [extracellular space] -> N-(2-Methyl-3-Chlorophenyl)-Anthranilic Acid [cytosol]. transport of D-Glucuronate N-(2-Methyl-3-Chlorophenyl)-Anthranilic Acid, encoded by 1154875.3.688_58.peg.
- Troglitazone Glucuronide [extracellular space] -> Troglitazone Glucuronide [cytosol]. transport of D-Glucuronate Troglitazone Glucuronide, encoded by 1154875.3.688_58.peg.
- Troglitazone [cytosol] -> Troglitazone [extracellular space]. beta-glucuronidase reaction product export Troglitazone, no gene assigned.
- ATP [cytosol] + H2O [cytosol] + Thiamin [extracellular space] -> ADP [cytosol] + H+ [cytosol] + phosphate [cytosol] + Thiamin [cytosol]. thiamine transport via ABC system, encoded by 1154875.3.826.peg.
- H+ [extracellular space] + L-threonine [extracellular space] <-> H+ [cytosol] + L-threonine [cytosol]. L-threonine reversible transport via proton symport, no gene assigned.
- thiomethyl-sulphoxide-conjugate-acetaminophen [cytosol] -> thiomethyl-sulphoxide-conjugate-acetaminophen [extracellular space]. beta-glucuronidase reaction product export thiomethyl-sulphoxide-conjugate-acetaminophen, no gene assigned.
- Tolfenamic Acid 1A [cytosol] -> Tolfenamic Acid 1A [extracellular space]. beta-glucuronidase reaction product export Tolfenamic Acid 1A, no gene assigned.
- Tolfenamic Acid 1B [cytosol] -> Tolfenamic Acid 1B [extracellular space]. beta-glucuronidase reaction product export Tolfenamic Acid 1B, no gene assigned.
- Tolfenamic Acid 1X [cytosol] -> Tolfenamic Acid 1X [extracellular space]. beta-glucuronidase reaction product export Tolfenamic Acid 1X, no gene assigned.
- Tolfenamic Acid 2A [cytosol] -> Tolfenamic Acid 2A [extracellular space]. beta-glucuronidase reaction product export Tolfenamic Acid 2A, no gene assigned.
- Tolfenamic Acid 2 [cytosol] -> Tolfenamic Acid 2 [extracellular space]. beta-glucuronidase reaction product export Tolfenamic Acid 2, no gene assigned.
- Tolfenamic Acid 3 [cytosol] -> Tolfenamic Acid 3 [extracellular space]. beta-glucuronidase reaction product export Tolfenamic Acid 3, no gene assigned.
- Tolfenamic Acid 4 [cytosol] -> Tolfenamic Acid 4 [extracellular space]. beta-glucuronidase reaction product export Tolfenamic Acid 4, no gene assigned.
- N-(2-Hydroxymethyl-3-Chlorophenyl)-Anthranilic Acid [extracellular space] -> N-(2-Hydroxymethyl-3-Chlorophenyl)-Anthranilic Acid [cytosol]. transport of D-Glucuronate N-(2-Hydroxymethyl-3-Chlorophenyl)-Anthranilic Acid, encoded by 1154875.3.688_58.peg.
- N-(2-Hydroxymethyl-3-Chloro-4-Hydroxyphenyl)-Anthranilic Acid [extracellular space] -> N-(2-Hydroxymethyl-3-Chloro-4-Hydroxyphenyl)-Anthranilic Acid [cytosol]. transport of D-Glucuronate N-(2-Hydroxymethyl-3-Chloro-4-Hydroxyphenyl)-Anthranilic Acid, encoded by 1154875.3.688_58.peg.
- N-(2-Formyl-3-Chlorophenyl) Anthranilic Acid [extracellular space] -> N-(2-Formyl-3-Chlorophenyl) Anthranilic Acid [cytosol]. transport of D-Glucuronate N-(2-Formyl-3-Chlorophenyl) Anthranilic Acid, encoded by 1154875.3.688_58.peg.
- Tolfenamic Acid M4A [extracellular space] -> Tolfenamic Acid M4A [cytosol]. transport of D-Glucuronate Tolfenamic Acid M4A, encoded by 1154875.3.688_58.peg.
- N-(2-Methyl-3- Chloro-4-Hydroxyphenyl)-Anthranilic Acid [extracellular space] -> N-(2-Methyl-3- Chloro-4-Hydroxyphenyl)-Anthranilic Acid [cytosol]. transport of D-Glucuronate N-(2-Methyl-3- Chloro-4-Hydroxyphenyl)-Anthranilic Acid, encoded by 1154875.3.688_58.peg.
- Tolfenamic Acid M5A [extracellular space] -> Tolfenamic Acid M5A [cytosol]. transport of D-Glucuronate Tolfenamic Acid M5A, encoded by 1154875.3.688_58.peg.
- Tolfenamic Acid M5B [extracellular space] -> Tolfenamic Acid M5B [cytosol]. transport of D-Glucuronate Tolfenamic Acid M5B, encoded by 1154875.3.688_58.peg.
- N-(2-Carboxy-3-Chlorophenyl)-Anthranilic Acid [extracellular space] -> N-(2-Carboxy-3-Chlorophenyl)-Anthranilic Acid [cytosol]. transport of D-Glucuronate N-(2-Carboxy-3-Chlorophenyl)-Anthranilic Acid, encoded by 1154875.3.688_58.peg.
- N-(2-Methyl-3-Chloro-4-Metoxyphenyl)-Anthranilic Acid [extracellular space] -> N-(2-Methyl-3-Chloro-4-Metoxyphenyl)-Anthranilic Acid [cytosol]. transport of D-Glucuronate N-(2-Methyl-3-Chloro-4-Metoxyphenyl)-Anthranilic Acid, encoded by 1154875.3.688_58.peg.
- Tolfenamic Acid [cytosol] -> Tolfenamic Acid [extracellular space]. beta-glucuronidase reaction product export Tolfenamic Acid, no gene assigned.
- Telmisartan Glucuronide [extracellular space] -> Telmisartan Glucuronide [cytosol]. transport of D-Glucuronate Telmisartan Glucuronide, encoded by 1154875.3.688_58.peg.
- Telmisartan [cytosol] -> Telmisartan [extracellular space]. beta-glucuronidase reaction product export Telmisartan, no gene assigned.
- thiomethyl-conjugate-acetaminophen [cytosol] -> thiomethyl-conjugate-acetaminophen [extracellular space]. beta-glucuronidase reaction product export thiomethyl-conjugate-acetaminophen, no gene assigned.
- Tolcapone N-Acetyl Amino Glucuronide [extracellular space] -> Tolcapone N-Acetyl Amino Glucuronide [cytosol]. transport of D-Glucuronate Tolcapone N-Acetyl Amino Glucuronide, encoded by 1154875.3.688_58.peg.
- Tolcapone N-Acetyl Amino Metabolite [cytosol] -> Tolcapone N-Acetyl Amino Metabolite [extracellular space]. beta-glucuronidase reaction product export Tolcapone N-Acetyl Amino Metabolite, no gene assigned.
- Tolcapone Amine Glucuronide [extracellular space] -> Tolcapone Amine Glucuronide [cytosol]. transport of D-Glucuronate Tolcapone Amine Glucuronide, encoded by 1154875.3.688_58.peg.
- Tolcapone Amine Derivative [cytosol] -> Tolcapone Amine Derivative [extracellular space]. beta-glucuronidase reaction product export Tolcapone Amine Derivative, no gene assigned.
- Tolcapone 3-Beta-D-Glucuronide [extracellular space] -> Tolcapone 3-Beta-D-Glucuronide [cytosol]. transport of D-Glucuronate Tolcapone 3-Beta-D-Glucuronide, encoded by 1154875.3.688_58.peg.
- Tolcapone [cytosol] -> Tolcapone [extracellular space]. beta-glucuronidase reaction product export Tolcapone?è, no gene assigned.
- Tempol Hydroxylamine [cytosol] -> Tempol Hydroxylamine [extracellular space]. beta-glucuronidase reaction product export Tempol Hydroxylamine, no gene assigned.
- Tempol 1-O-Glucuronide And 4-O-Glucoside [extracellular space] -> Tempol 1-O-Glucuronide And 4-O-Glucoside [cytosol]. transport of D-Glucuronate Tempol 1-O-Glucuronide And 4-O-Glucoside, encoded by 1154875.3.688_58.peg.
- Tempol 4-O-Glucuronide [extracellular space] -> Tempol 4-O-Glucuronide [cytosol]. transport of D-Glucuronate Tempol 4-O-Glucuronide, encoded by 1154875.3.688_58.peg.
- Tempol 4-O-Glucoside [cytosol] -> Tempol 4-O-Glucoside [extracellular space]. beta-glucuronidase reaction product export Tempol 4-O-Glucoside, no gene assigned.
- Phosphoenolpyruvate [cytosol] + Trehalose [extracellular space] -> Pyruvate [cytosol] + alpha,alpha-Trehalose 6-phosphate [cytosol]. trehalose transport via PEP:Pyr PTS (EC 2.7.1.69), encoded by SAG0160_RS117360 and SAG0160_RS120860 and unknown gene and SAG0160_RS120860.
- H+ [extracellular space] + L-tryptophan [extracellular space] <-> H+ [cytosol] + L-tryptophan [cytosol]. L-tryptophan reversible transport via proton symport, no gene assigned.
- thiomethyl-sulphoxide-acetaminophen-glucuronide [extracellular space] -> thiomethyl-sulphoxide-acetaminophen-glucuronide [cytosol]. transport of D-Glucuronate thiomethyl-sulphoxide-acetaminophen-glucuronide, encoded by 1154875.3.688_58.peg.
- H+ [extracellular space] + L-tyrosine [extracellular space] <-> H+ [cytosol] + L-tyrosine [cytosol]. L-tyrosine reversible transport via proton symport, no gene assigned.
- H+ [extracellular space] + uracil [extracellular space] -> H+ [cytosol] + uracil [cytosol]. uracil transport in via proton symport, encoded by SAG0160_RS115885.
- ATP [cytosol] + H2O [cytosol] + L-valine [extracellular space] -> ADP [cytosol] + H+ [cytosol] + phosphate [cytosol] + L-valine [cytosol]. L-valine transport via ABC system, encoded by 1154875.3.1599.peg or 1154875.3.1600_25.peg or 1154875.3.1601_26.peg or 1154875.3.1602_23.peg or 1154875.3.1603_22.peg.
- L-valine [extracellular space] <-> L-valine [cytosol]. L-Valine Transport via Diffusion (Extracellular to Cytosol), encoded by 1154875.3.399_29.peg.
- H+ [extracellular space] + L-valine [extracellular space] -> H+ [cytosol] + L-valine [cytosol]. L valine transport in via proton symport, encoded by SAG0160_RS113415 or SAG0160_RS113780.
- Sodium [extracellular space] + L-valine [extracellular space] -> Sodium [cytosol] + L-valine [cytosol]. L-Valine Transport in via Sodium Symport, encoded by 1154875.3.1581_27.peg or 1154875.3.1654_27.peg.
- H+ [extracellular space] + Xanthine [extracellular space] -> H+ [cytosol] + Xanthine [cytosol]. xanthine transport in via proton symport, encoded by 1154875.3.1079.peg.
- 16-Glucuronide-estriol [extracellular space] -> 16-Glucuronide-estriol [cytosol]. Transport of estriol-16-glucuronide, encoded by 1154875.3.688_58.peg.
- Chloride [extracellular space] <-> Chloride [cytosol]. Major Facilitator(MFS) TCDB:2.A.1.14.6, encoded by SAG0160_RS120180 or SAG0160_RS111850.
- 7-Aminoclonazepam [extracellular space] <-> 7-Aminoclonazepam [cytosol]. 7-Aminoclonazepam transport, reversible, hypothetical reaction, no gene assigned.
- 7-Amino Nitrozepam [extracellular space] <-> 7-Amino Nitrozepam [cytosol]. 7-Amino Nitrozepam transport, reversible, hypothetical reaction, no gene assigned.
- Clonazepam [extracellular space] <-> Clonazepam [cytosol]. Clonazepam transport, reversible, hypothetical reaction, no gene assigned.
- 1,4-Dihydroxy-2-naphthoate [extracellular space] <-> 1,4-Dihydroxy-2-naphthoate [cytosol]. Transport of 1,4-Dihydroxy-2-naphthoate, hypothetical reaction, no gene assigned.
- Nitrosochloramphenicol [extracellular space] <-> Nitrosochloramphenicol [cytosol]. Nitrosochloramphenicol transport, reversible, hypothetical reaction, no gene assigned.
- Nitrazepam, Benzalin, Neozepam [extracellular space] <-> Nitrazepam, Benzalin, Neozepam [cytosol]. Nitrazepam transport, reversible, hypothetical reaction, no gene assigned.
- Cadmium [cytosol] + H+ [extracellular space] + potassium [extracellular space] <-> Cadmium [extracellular space] + H+ [cytosol] + potassium [cytosol]. cadmium transport out via antiport, reversible, encoded by SAG0160_RS112380.
- potassium [extracellular space] <-> potassium [cytosol]. potassium transport via uniport reversible (facilitated diffusion), no gene assigned.
- H+ [extracellular space] + potassium [cytosol] -> H+ [cytosol] + potassium [extracellular space]. potassium proton antiporter irreversible, encoded by (SAG0160_RS113630 or SAG0160_RS113445) or (SAG0160_RS113635 or SAG0160_RS113440).
- H+ [extracellular space] + potassium [extracellular space] + Zinc [cytosol] <-> H+ [cytosol] + potassium [cytosol] + Zinc [extracellular space]. Zinc transport out via antiport, encoded by SAG0160_RS112380.
- ATP [cytosol] + H2O [cytosol] + Zinc [extracellular space] -> ADP [cytosol] + H+ [cytosol] + phosphate [cytosol] + Zinc [cytosol]. zinc transport via ABC system (EC 3.6.3.5), encoded by SAG0160_RS121030 and unknown gene and SAG0160_RS121025.
- Chloramphenicol [cytosol] -> Chloramphenicol [extracellular space]. beta-glucuronidase reaction product export Chloramphenicol, no gene assigned.
- Chloramphenicol [extracellular space] <-> Chloramphenicol [cytosol]. Chloramphenicol transport, reversible, hypothetical reaction, no gene assigned.
- ATP [cytosol] + Cu2+ [extracellular space] + H2O [cytosol] -> ADP [cytosol] + Cu2+ [cytosol] + H+ [cytosol] + phosphate [cytosol]. Copper transport via ABC system (EC 3.6.3.4), encoded by SAG0160_RS118745.
- ATP [cytosol] + Cu2+ [cytosol] + H2O [cytosol] -> ADP [cytosol] + Cu2+ [extracellular space] + H+ [cytosol] + phosphate [cytosol]. Copper export via ATPase (EC 3.6.3, 3.6.3.4), encoded by SAG0160_RS118745.
- Hesperetin 3-O-Glucuronide (Aglycone Of Hesperidin) [extracellular space] -> Hesperetin 3-O-Glucuronide (Aglycone Of Hesperidin) [cytosol]. transport of D-Glucuronate Hesperetin 3-O-Glucuronide (Aglycone Of Hesperidin), encoded by 1154875.3.688_58.peg.
- Hesperetin 3-O-Glucuronide (Aglycone Of Hesperidin) [cytosol] -> Hesperetin 3-O-Glucuronide (Aglycone Of Hesperidin) [extracellular space]. beta-glucuronidase reaction product export Hesperetin 3-O-Glucuronide (Aglycone Of Hesperidin), no gene assigned.
- Hesperetin 7-O-Glucuronide (Aglycone Of Hesperidin) [extracellular space] -> Hesperetin 7-O-Glucuronide (Aglycone Of Hesperidin) [cytosol]. transport of D-Glucuronate Hesperetin 7-O-Glucuronide (Aglycone Of Hesperidin), encoded by 1154875.3.688_58.peg.
- Hesperetin 7-O-Glucuronide (Aglycone Of Hesperidin) [cytosol] -> Hesperetin 7-O-Glucuronide (Aglycone Of Hesperidin) [extracellular space]. beta-glucuronidase reaction product export Hesperetin 7-O-Glucuronide (Aglycone Of Hesperidin), no gene assigned.
- ATP [cytosol] + H2O [cytosol] + magnesium [extracellular space] -> ADP [cytosol] + H+ [cytosol] + magnesium [cytosol] + phosphate [cytosol]. magnesium transport via ABC system (EC 3.6.3.2), no gene assigned.
- magnesium [cytosol] <-> magnesium [extracellular space]. magnesium transport in/out via permease (no H+), encoded by (QOR44_RS04195 or QOR44_RS08320) or (SAG0160_RS117105 or SAG0160_RS112300 or SAG0160_RS113095).
- ATP [cytosol] + H2O [cytosol] + D-ribose [cytosol] -> ADP [cytosol] + H+ [cytosol] + phosphate [cytosol] + D-ribose [extracellular space]. D-ribose transport out via ABC system, encoded by SAG0160_RS111325 and SAG0160_RS111315 and SAG0160_RS111320 and SAG0160_RS111310.
- ATP [cytosol] + H2O [cytosol] + D-ribose [extracellular space] -> ADP [cytosol] + H+ [cytosol] + phosphate [cytosol] + D-ribose [cytosol]. D-ribose transport via ABC system (EC 3.6.3.17), encoded by SAG0160_RS111320 and SAG0160_RS111315 and SAG0160_RS111325 and SAG0160_RS111310.
- N-(2-Methyl-3-Chloro-5-Hydroxyphenyl)-Anthranilic Acid [extracellular space] -> N-(2-Methyl-3-Chloro-5-Hydroxyphenyl)-Anthranilic Acid [cytosol]. transport of D-Glucuronate N-(2-Methyl-3-Chloro-5-Hydroxyphenyl)-Anthranilic Acid, encoded by 1154875.3.688_58.peg.
- N-(2-Methyl-3-Chloro-5-Hydroxyphenyl)-Anthranilic Acid [cytosol] -> N-(2-Methyl-3-Chloro-5-Hydroxyphenyl)-Anthranilic Acid [extracellular space]. beta-glucuronidase reaction product export N-(2-Methyl-3-Chloro-5-Hydroxyphenyl)-Anthranilic Acid, no gene assigned.